bin_101 (msysbio/microbetag): genome-scale metabolic model of an organism or community that the file does not name
File bin_101.xml in the GitHub repository msysbio/microbetag.

The model has 1738 reactions, 1223 metabolites and 593 genes. Metabolites by compartment: cytosol 815, extracellular space 219, periplasm 189.
The model file names no subsystems; reactions are grouped by the subsystem or pathway that their identifiers have in BiGG, VMH, KEGG or MetaCyc, so a group may be only a fragment of its pathway.

Subsystems (reactions, genes):
- Reactions with no subsystem: 225, 8
- Transport: 134, 94
- Transport, Inner Membrane: 131, 66
- Glycerophospholipid metabolism: 95, 17
- Nucleotide Salvage Pathway: 90, 48
- Cofactor and Prosthetic Group Biosynthesis: 83, 62
- Alternate Carbon Metabolism: 63, 48
- Transport, Outer Membrane Porin: 62, 3
- Cell Envelope Biosynthesis: 43, 22
- Inorganic Ion Transport and Metabolism: 35, 23
- Amino Acid Metabolism: 34, 5
- Transport, extracellular: 33, 19
- Cholesterol degradation: 29, 1
- Murein Recycling: 29, 11
- Oxidative Phosphorylation: 24, 13
- Purine and Pyrimidine Biosynthesis: 23, 24
- Membrane Lipid Metabolism: 21, 12
- Histidine metabolism: 17, 15
- Valine, leucine, and isoleucine metabolism: 16, 12
- Nucleotide Metabolism: 16, 8
- Glycolysis / Gluconeogenesis: 16, 19
- Arginine and proline metabolism: 15, 13
- Amino acids and related molecules: 15, 11
- Fatty Acid Metabolism: 14, 2
- Exchange and demand reactions: 14, 0
- Methionine Metabolism: 14, 11
- Tyrosine, Tryptophan, and Phenylalanine Metabolism: 14, 17
- Murein Biosynthesis: 13, 5
- Citric Acid Cycle: 12, 12
- Folate Metabolism: 12, 14
- ATP-driven transport: 12, 12
- Transport, Outer Membrane: 12, 0
- Threonine and Lysine Metabolism: 12, 8
- Cofactor and Prosthetic Group Metabolism: 12, 9
- Alternate Carbon and Nitrogen source, Amines and Polyamines Metabolism: 11, 3
- Pentose phosphate pathway: 11, 11
- Pyruvate metabolism: 10, 11
- Cysteine Metabolism: 10, 11
- Nitrogen metabolism: 9, 7
- Fructose and mannose metabolism: 8, 4
- Glycine and Serine Metabolism: 8, 7
- Valine, leucine and isoleucine degradation: 8, 5
- Aromatic Compounds Degradation, B Ketoadipate pathway: 7, 2
- Secondary transporters: 7, 3
- Lipid Metabolism: 7, 4
- Glutamate metabolism: 7, 8
- PHAs Metabolism: 6, 0
- Alanine and Aspartate Metabolism: 6, 8
- Pyrimidine catabolism: 6, 6
- Pyrimidine metabolism: 6, 7
- Metabolite Repair: 6, 1
- Central Metabolism: 5, 3
- Nucleotides and nucleic acids: 5, 3
- 4 hydroxyphenylacetate catabolism: 5, 1
- D-Arginine and D-ornithine metabolism: 5, 1
- Butanoate metabolism: 5, 1
- Purine metabolism: 5, 3
- Sulfur metabolism: 5, 2
- Xenobiotic tolerance: 5, 1
- Iron uptake and metabolism: 5, 2
- Starch and sucrose metabolism: 5, 2
- Glycolysis: 4, 2
- Transport, ABC system: 4, 14
- Lipids: 4, 3
- Nucleotides: 4, 4
- Transport of unknown mechanism: 4, 0
- Methylglyoxal Metabolism: 4, 2
- Phenylalanine, tyrosine and tryptophan biosynthesis: 4, 3
- Oxidoreduction of electron transfer metabolites: 4, 4
- Galactose metabolism: 4, 2
- Folate biosynthesis: 4, 4
- Glyoxylate and dicarboxylate metabolism: 4, 6
- Fatty acid synthesis: 4, 4
- Energy Production and Conversion: 4, 3
- Terpenoid backbone biosynthesis: 4, 2
- Anaplerotic Reactions: 4, 3
- Glycine, serine and threonine metabolism: 3, 3
- Stickland Reaction: 3, 2
- Aromatic Compound degradation: 3, 0
- Propanoate metabolism: 3, 2
- NAD Metabolism: 3, 2
- TCA cycle: 3, 6
- Vitamin B6 metabolism: 3, 1
- Pantothenate and CoA biosynthesis: 2, 1
- Alanine, aspartate and glutamate metabolism: 2, 2
- Aromatic Acid Breakdown: 2, 1
- Carbohydrate Metabolism: 2, 1
- Selenoamino acid metabolism: 2, 0
- Carbohydrates and related molecules: 2, 1
- Transport, solvent extrusion: 2, 1
- Riboflavin metabolism: 2, 2
- Polyprenyl Metabolism: 2, 1
- Energy Metabolism: 2, 3
- PEP-dependent transporter: 2, 0
- One carbon pool by folate: 2, 2
- Tyrosine metabolism: 2, 1
- Amino acid metabolism: Valine, Leucine and Isoleucine biosynthesis: 2, 1
- Channel-type facilitator: 2, 8
- Mannan Metabolism: 2, 0
- Mannitol Metabolism: 2, 0
- Biomass and maintenance functions: 2, 1
- Gluconeogenesis: 2, 1
- Aminosugar metabolism: 2, 1
- Cell Wall/Membrane/Envelope Metabolism: 2, 2
- Benzoate degradation: 1, 1
- Cofactor and Prosthetic Group Biosynthesis, Thiamine Metabolism: 1, 0
- PHB byosynthesis: 1, 0
- Alternate Carbon, Butanediol Metabolism: 1, 2
- Pyruvate Met: 1, 1
- IMP Biosynthesis: 1, 1
- Glycerolipid metabolism: 1, 1
- Other Amino Acid Metabolism: 1, 1
- Heavy Metal Tolerance: 1, 1
- arsenate detoxification II: 1, 1
- Alternate Carbon and Nitrogen source, Nucleotide Metabolism: 1, 1
- Other function: 1, 1
- Alternate Carbon and Nitrogen source, D Amino acids Metabolism: 1, 0
- Formaldehyde Metabolism: 1, 0
- Phosphate and sulfur: 1, 0
- Membrane bioenergetics: 1, 1
- Cholesterol metabolism: 1, 1
- Lysine degradation: 1, 0
- Lysine metabolism: 1, 1
- Putative Transporters: 1, 0
- Glyoxylate Metabolism: 1, 1
- Glutathione metabolism: 1, 1
- Hydrogen production: 1, 3
- Nitrite metabolism: 1, 1
- Fatty Acid Degradation: 1, 1
- Teichoic acid biosynthesis: 1, 0
- Aromatic Compounds Degradation, Toluene Pathway: 1, 0
- Citrate cycle (TCA cycle): 1, 1
- Fatty acid elongation: 1, 3
- 1 2 Propanediol Catabolism: 1, 1
- Inositol Metabolism: 1, 1
- Nicotinate and nicotinamide metabolism: 1, 1
- NO3 transport: 1, 0
- Ubiquinone and other terpenoid-quinone biosynthesis: 1, 0
- CoA Biosynthesis: 1, 1
- Purine metabolism (De novo): 1, 1
- Translation: 1, 0
- Raffinose Metabolism: 1, 1
- Alternate Carbon source: 1, 1
- Redox Metabolism: 1, 0
- Tryptophan metabolism: 1, 2
- Amino sugar and nucleotide sugar metabolism: 1, 1

Biomass reaction Biomass reaction: 0.000223 10-Formyltetrahydrofolate + 0.513689 L-Alanine + 0.000223 S-Adenosyl-L-methionine + 0.295792 L-Arginine + 0.241055 L-Asparagine + 0.241055 L-Aspartate + 54.1248 ATP + 0.005205 Calcium + 0.005205 Chloride + 0.000576 Coenzyme A + 0.0001 Co2+ + 0.133508 CTP + 0.000709 Copper + 0.09158 L-Cysteine + 0.026166 DATP + 0.027017 DCTP + 0.027017 DGTP + 0.026166 DTTP + 0.000223 Flavin adenine dinucleotide oxidized + 0.006715 Fe2+ + 0.007808 Iron (Fe3+) + 0.26316 L-Glutamine + 0.26316 L-Glutamate + 0.612638 Glycine + 0.215096 GTP + 48.6015 H2O + 0.094738 L-Histidine + 0.290529 L-Isoleucine + 0.195193 Potassium + 0.450531 L-Leucine + 0.343161 L-Lysine + 0.153686 L-Methionine + 0.008675 Magnesium + 0.000223 5,10-Methylenetetrahydrofolate + 0.000691 Manganese + 0.0001 Menaquinol 8 + 0.001831 Nicotinamide adenine dinucleotide + 0.000447 Nicotinamide adenine dinucleotide phosphate + 0.185265 L-Phenylalanine + 0.221055 L-Proline + 0.000223 Pyridoxal 5'-phosphate + 0.000223 Riboflavin C17H20N4O6 + 0.215792 L-Serine + 0.004338 Sulfate + 0.000223 5,6,7,8-Tetrahydrofolate + 0.000223 Thiamine diphosphate + 0.253687 L-Threonine + 0.056843 L-Tryptophan + 0.137896 L-Tyrosine + 0.1 Undecaprenyl-diphospho-N-acetylmuramoyl-(N-acetylglucosamine)-L-ala-D-glu-meso-2,6-diaminopimeloyl-D-ala-D-ala + 0.144104 UTP + 0.423162 L-Valine + 0.000341 Zinc => 53.95 ADP + 53.95 H+ + 53.9457 Phosphate + 0.773903 Diphosphate